Pentose and glucuronate interconversions in Shewanella baltica
Subsystem of Shewanella_baltica_S5_bc05_testmultiplegenomes (TheMEMOLab/SalmonMicrobialGenomeAtlas_SMGA), a genome-scale metabolic model of Shewanella baltica. It holds 5 reactions and 5 genes.

1. arabinose-5-phosphate isomerase (A5PISO), EC 5.3.1.13
   D-ribulose 5-phosphate(2-) <=> D-Arabinose 5-phosphate  (cytosol)
   Genes: Shewanella_baltica_S5_bc05__testmultiplegenomes.RAST.CDS.3841

2. L-arabinose isomerase (ARAI), EC 5.3.1.4, 5.3.1.5
   L-arabinose <=> L-Ribulose  (cytosol)
   Genes: Shewanella_baltica_S5_bc05__testmultiplegenomes.RAST.CDS.2260

3. ATP:D-ribulose-5-phosphate 1-phosphotransferase (PRKIN)
   ATP + D-ribulose 5-phosphate(2-) <=> ADP + proton + D-Ribulose 1,5-bisphosphate  (cytosol)
   Genes: Shewanella_baltica_S5_bc05__testmultiplegenomes.RAST.CDS.3658

4. L-ribulose-phosphate 4-epimerase (RBP4E), EC 5.1.3.4
   L-Ribulose 5-phosphate <=> D-xylulose 5-phosphate(2-)  (cytosol)
   Genes: Shewanella_baltica_S5_bc05__testmultiplegenomes.RAST.CDS.2261

5. UDPglucoseNAD+ oxidoreductase (UDPGDr)
   Water + 2 Nicotinamide adenine dinucleotide + UDPglucose <=> 3 proton + 2 Nicotinamide adenine dinucleotide - reduced + UDP-D-glucuronate  (cytosol)
   Genes: Shewanella_baltica_S5_bc05__testmultiplegenomes.RAST.CDS.4657

Genes: Shewanella_baltica_S5_bc05__testmultiplegenomes.RAST.CDS.3841, Shewanella_baltica_S5_bc05__testmultiplegenomes.RAST.CDS.2260, Shewanella_baltica_S5_bc05__testmultiplegenomes.RAST.CDS.3658, Shewanella_baltica_S5_bc05__testmultiplegenomes.RAST.CDS.2261, Shewanella_baltica_S5_bc05__testmultiplegenomes.RAST.CDS.4657